glucosinolate biosynthesis from phenylalanine in an organism or community that the file does not name
Subsystem of GCF_000154205.1_ASM15420v1_genomic (zimmmermann-kogadeeva-group/GEMsembler), a genome-scale metabolic model of an organism or community that the file does not name. It holds 7 reactions and 4 genes.

1. L-Cysteine hydrogen-sulfide-lyase (deaminating; pyruvate-forming), EC 4.4.1.13, 4.4.1.6, 4.4.1.8
   H2O + L-Cysteine -> Pyruvate + H+ + NH3 + H2S  (cytosol)
   Genes: NZ_DS362220.1_144831_143671 or NZ_DS362236.1_40060_38915 or NZ_DS362240.1_216268_217530 or NZ_DS362242.1_22176_23390

2. L-Cystine L-Cysteine-lyase (deaminating), EC 4.4.1.13, 4.4.1.6, 4.4.1.8
   H2O + L-Cystine <-> Pyruvate + NH3 + Thiocysteine  (cytosol)
   Genes: NZ_DS362220.1_144831_143671 or NZ_DS362236.1_40060_38915 or NZ_DS362240.1_216268_217530 or NZ_DS362242.1_22176_23390

3. Cystathionine L-homocysteine-lyase (deaminating), EC 4.4.1.13, 4.4.1.6, 4.4.1.8
   H2O + Cystathionine -> Pyruvate + NH3 + Homocysteine  (cytosol)
   Genes: NZ_DS362220.1_144831_143671 or NZ_DS362236.1_40060_38915 or NZ_DS362240.1_216268_217530 or NZ_DS362242.1_22176_23390

4. Selenocystathionine L-homocysteine-lyase (deaminating), EC 4.4.1.13, 4.4.1.6, 4.4.1.8
   H2O + Selenocystathionine -> Pyruvate + NH3 + Selenohomocysteine  (cytosol)
   Genes: NZ_DS362220.1_144831_143671 or NZ_DS362236.1_40060_38915 or NZ_DS362240.1_216268_217530 or NZ_DS362242.1_22176_23390

5. S-Alkyl-L-cysteine alkylthiol-lyase (deaminating), EC 4.4.1.13, 4.4.1.6, 4.4.1.8
   H+ + H2O + S-Alkyl-L-cysteine -> Pyruvate + NH3 + Alkyl thiol  (cytosol)
   Genes: NZ_DS362220.1_144831_143671 or NZ_DS362236.1_40060_38915 or NZ_DS362240.1_216268_217530 or NZ_DS362242.1_22176_23390

6. RS-CH2-CH(NH3+)COO- thiol-lyase (deaminating), EC 4.4.1.13, 4.4.1.6, 4.4.1.8
   H+ + H2O + S-Aryl-L-cysteine -> Pyruvate + NH3 + RSH  (cytosol)
   Genes: NZ_DS362220.1_144831_143671 or NZ_DS362236.1_40060_38915 or NZ_DS362240.1_216268_217530 or NZ_DS362242.1_22176_23390

7. L-cystathionine L-homocysteine-lyase (deaminating; pyruvate-forming), EC 4.4.1.13, 4.4.1.6, 4.4.1.8
   H2O + (2R)-2-azaniumyl-4-{[(2R)-2-azaniumyl-2-carboxylatoethyl]sulfanyl}butanoate -> Pyruvate + NH3 + Homocysteine  (cytosol)
   Genes: NZ_DS362220.1_144831_143671 or NZ_DS362236.1_40060_38915 or NZ_DS362240.1_216268_217530 or NZ_DS362242.1_22176_23390

Genes: NZ_DS362220.1_144831_143671, NZ_DS362236.1_40060_38915, NZ_DS362240.1_216268_217530, NZ_DS362242.1_22176_23390